bin_038 (David-Lee86/min-com-choc): protein N-glycosylation initial phase (eukaryotic)
Organism: an organism or community that the file does not name
19 reactions and 7 genes.

1. ALG2 (gene name, ambiguous)
   α-D-Man-(1→3)-β-D-Man-(1→4)-β-D-GlcNAc-(1→4)-α-D-GlcNAc-diphosphodolichol + GDP-α-D-mannose -> α-D-Man-(1→3)-[α-D-Man-(1→6)]-α-D-Man-(1→4)-β-D-GlcNAc-(1→4)-α-D-GlcNAc-diphosphodolichol + H+ + GDP  (cytosol)
   Genes: (bin_038_contig16_245695_246300_-) or (bin_038_contig16_246384_247181_-)

2. ALG11
   2 GDP-α-D-mannose + α-D-Man-(1→3)-[α-D-Man-(1→6)]-α-D-Man-(1→4)-β-D-GlcNAc-(1→4)-α-D-GlcNAc-diphosphodolichol -> α-D-Man-(1→2)-α-D-Man-(1→2)-α-D-Man-(1→3)-[α-D-Man-(1→6)]-β-D-Man-(1→4)-β-D-GlcNAc-(1→4)-α-D-GlcNAc-diphosphodolichol + 2 GDP + 2 H+  (cytosol)

3. ALG3
   a dolichyl β-D-mannosyl phosphate + α-D-Man-(1→2)-α-D-Man-(1→2)-α-D-Man-(1→3)-[α-D-Man-(1→6)]-β-D-Man-(1→4)-β-D-GlcNAc-(1→4)-α-D-GlcNAc-diphosphodolichol -> α-D-Man-(1→2)-α-D-Man-(1→2)-α-D-Man-(1→3)-[α-D-Man-(1→3)-α-D-Man-(1→6)]-β-D-Man-(1→4)-β-D-GlcNAc-(1→4)-α-D-GlcNAc-diphosphodolichol + a dolichyl phosphate + H+  (cytosol)

4. ALG9
   a dolichyl β-D-mannosyl phosphate + α-D-Man-(1→2)-α-D-Man-(1→2)-α-D-Man-(1→3)-[α-D-Man-(1→3)-α-D-Man-(1→6)]-β-D-Man-(1→4)-β-D-GlcNAc-(1→4)-α-D-GlcNAc-diphosphodolichol -> α-D-Man-(1→2)-α-D-Man-(1→2)-α-D-Man-(1→3)-[α-D-Man-(1→2)-α-D-Man-(1→3)-α-D-Man-(1→6)]-β-D-Man-(1→4)-β-D-GlcNAc-(1→4)-α-D-GlcNAc-diphosphodolichol + a dolichyl phosphate + H+  (cytosol)
   Genes: (bin_038_contig6_387471_388436_+) or (bin_038_contig6_387362_387613_+) or (bin_038_contig6_384882_386654_+)

5. ALG12
   a dolichyl β-D-mannosyl phosphate + α-D-Man-(1→2)-α-D-Man-(1→2)-α-D-Man-(1→3)-[α-D-Man-(1→2)-α-D-Man-(1→3)-α-D-Man-(1→6)]-β-D-Man-(1→4)-β-D-GlcNAc-(1→4)-α-D-GlcNAc-diphosphodolichol -> α-D-Man-a-(1→2)-α-D-Man-(1→2)-α-D-Man-(1→3)-[α-D-Man-(1→2)-α-D-Man-(1→3)-[α-D-Man-(1→6)]-α-D-Man-(1→6)]-β-D-Man-(1→4)-β-D-GlcNAc-(1→4)-α-D-GlcNAc-diphosphodolichol + a dolichyl phosphate + H+  (cytosol)
   Genes: (bin_038_contig6_460164_460826_-) or (bin_038_contig6_460618_461811_-)

6. ALG9
   a dolichyl β-D-mannosyl phosphate + α-D-Man-a-(1→2)-α-D-Man-(1→2)-α-D-Man-(1→3)-[α-D-Man-(1→2)-α-D-Man-(1→3)-[α-D-Man-(1→6)]-α-D-Man-(1→6)]-β-D-Man-(1→4)-β-D-GlcNAc-(1→4)-α-D-GlcNAc-diphosphodolichol -> α-D-Man-(1→2)-α-D-Man-(1→2)-α-D-Man-(1→3)-[α-D-Man-(1→2)-α-D-Man-(1→3)-[α-D-Man-(1→2)-α-D-Man-(1→6)]-α-D-Man-(1→6)]-β-D-Man-(1→4)-β-D-GlcNAc-(1→4)-α-D-GlcNAc-diphosphodolichol + a dolichyl phosphate + H+  (cytosol)
   Genes: (bin_038_contig6_387471_388436_+) or (bin_038_contig6_387362_387613_+) or (bin_038_contig6_384882_386654_+)

7. ALG6
   a dolichyl β-D-glucosyl phosphate + α-D-Man-(1→2)-α-D-Man-(1→2)-α-D-Man-(1→3)-[α-D-Man-(1→2)-α-D-Man-(1→3)-[α-D-Man-(1→2)-α-D-Man-(1→6)]-α-D-Man-(1→6)]-β-D-Man-(1→4)-β-D-GlcNAc-(1→4)-α-D-GlcNAc-diphosphodolichol -> α-D-Glc-(1→3)-α-D-Man-(1→2)-α-D-Man-(1→2)-α-D-Man-(1→3)-[α-D-Man-(1→2)-α-D-Man-(1→3)-[α-D-Man-(1→2)-α-D-Man-(1→6)]-α-D-Man-(1→6)]-β-D-Man-(1→4)-β-D-GlcNAc-(1→4)-α-D-GlcNAc-diphosphodolichol + a dolichyl phosphate + H+  (cytosol)

8. dolichyl-P-Glc:Glc1Man2GlcNAc2-PPdolichol α-1,3-glucosyltransferase
   a dolichyl β-D-glucosyl phosphate + α-D-Glc-(1→3)-α-D-Man-(1→2)-α-D-Man-(1→2)-α-D-Man-(1→3)-[α-D-Man-(1→2)-α-D-Man-(1→3)-[α-D-Man-(1→2)-α-D-Man-(1→6)]-α-D-Man-(1→6)]-β-D-Man-(1→4)-β-D-GlcNAc-(1→4)-α-D-GlcNAc-diphosphodolichol -> α-D-Glc-(1→3)-α-D-Glc-(1→3)-α-D-Man-(1→2)-α-D-Man-(1→2)-α-D-Man-(1→3)-[α-D-Man-(1→2)-α-D-Man-(1→3)-[α-D-Man-(1→2)-α-D-Man-(1→6)]-α-D-Man-(1→6)]-β-D-Man-(1→4)-β-D-GlcNAc-(1→4)-α-D-GlcNAc-diphosphodolichol + a dolichyl phosphate + H+  (cytosol)

9. ALG10
   a dolichyl β-D-glucosyl phosphate + α-D-Glc-(1→3)-α-D-Glc-(1→3)-α-D-Man-(1→2)-α-D-Man-(1→2)-α-D-Man-(1→3)-[α-D-Man-(1→2)-α-D-Man-(1→3)-[α-D-Man-(1→2)-α-D-Man-(1→6)]-α-D-Man-(1→6)]-β-D-Man-(1→4)-β-D-GlcNAc-(1→4)-α-D-GlcNAc-diphosphodolichol -> α-D-Glc-(1→2)-α-D-Glc-(1→3)-α-D-Glc-(1→3)-α-D-Man-(1→2)-α-D-Man-(1→2)-α-D-Man-(1→3)-[α-D-Man-(1→2)-α-D-Man-(1→3)-[α-D-Man-(1→2)-α-D-Man-(1→6)]-α-D-Man-(1→6)]-β-D-Man-(1→4)-β-D-GlcNAc-(1→4)-α-D-GlcNAc-diphosphodolichol + a dolichyl phosphate + H+  (cytosol)

10. 2.4.1.119-RXN
   α-D-Glc-(1→2)-α-D-Glc-(1→3)-α-D-Glc-(1→3)-α-D-Man-(1→2)-α-D-Man-(1→2)-α-D-Man-(1→3)-[α-D-Man-(1→2)-α-D-Man-(1→3)-[α-D-Man-(1→2)-α-D-Man-(1→6)]-α-D-Man-(1→6)]-β-D-Man-(1→4)-β-D-GlcNAc-(1→4)-α-D-GlcNAc-diphosphodolichol + a [protein]-L-asparagine -> a dolichyl diphosphate + Glc3Man9(GlcNAc)2-[protein] + H+  (cytosol)

11. 2.7.8.15-RXN
   UDP-N-acetyl-α-D-glucosamine + a dolichyl phosphate -> N-acetyl-α-D-glucosaminyl-diphosphodolichol + UMP  (cytosol)

12. N,N'-diacetylchitobiosylpyrophosphoryldolichol synthase
   N-acetyl-α-D-glucosaminyl-diphosphodolichol + UDP-N-acetyl-α-D-glucosamine -> N-acetyl-β-D-glucosaminyl-(1→4)-N-acetyl-α-D-glucosaminyl-diphosphodolichol + H+ + UDP  (cytosol)

13. GDP-mannose-dolichol diphosphochitobiose mannosyltransferase
   GDP-α-D-mannose + N-acetyl-β-D-glucosaminyl-(1→4)-N-acetyl-α-D-glucosaminyl-diphosphodolichol -> β-D-Man-(1→4)-β-D-GlcNAc-(1→4)-α-D-GlcNAc-diphosphodolichol + GDP + H+  (cytosol)

14. ALG2 (gene name, ambiguous)
   GDP-α-D-mannose + β-D-Man-(1→4)-β-D-GlcNAc-(1→4)-α-D-GlcNAc-diphosphodolichol -> α-D-Man-(1→3)-β-D-Man-(1→4)-β-D-GlcNAc-(1→4)-α-D-GlcNAc-diphosphodolichol + GDP + H+  (cytosol)
   Genes: (bin_038_contig16_245695_246300_-) or (bin_038_contig16_246384_247181_-)

15. GDP-Man:DolP mannosyltransferase
   GDP-α-D-mannose + a dolichyl phosphate -> a dolichyl β-D-mannosyl phosphate + GDP  (cytosol)

16. RXN-16594
   a dolichyl β-D-mannosyl phosphate [cytosol] -> a dolichyl β-D-mannosyl phosphate [extracellular]

17. UDP-glucose dolichyl-phosphate glucosyltransferase
   UDP-α-D-glucose + a dolichyl phosphate -> a dolichyl β-D-glucosyl phosphate + UDP  (cytosol)

18. RXN-16593
   a dolichyl β-D-glucosyl phosphate [cytosol] -> a dolichyl β-D-glucosyl phosphate [extracellular]

19. RXN-16592
   α-D-Man-(1→2)-α-D-Man-(1→2)-α-D-Man-(1→3)-[α-D-Man-(1→6)]-β-D-Man-(1→4)-β-D-GlcNAc-(1→4)-α-D-GlcNAc-diphosphodolichol [cytosol] -> α-D-Man-(1→2)-α-D-Man-(1→2)-α-D-Man-(1→3)-[α-D-Man-(1→6)]-β-D-Man-(1→4)-β-D-GlcNAc-(1→4)-α-D-GlcNAc-diphosphodolichol [extracellular]

Genes: bin_038_contig16_245695_246300_-, bin_038_contig16_246384_247181_-, bin_038_contig6_460164_460826_-, bin_038_contig6_460618_461811_-, bin_038_contig6_387471_388436_+, bin_038_contig6_387362_387613_+, bin_038_contig6_384882_386654_+